Pyruvate metabolism in Enterococcus faecium Com15
Subsystem of AGORA2 Enterococcus faecium Com15, a genome-scale metabolic model of Enterococcus faecium Com15, version 2.01. It holds 24 reactions and 38 genes.

- Acetate + ATP <=> Acetyl phosphate + ADP in the cytosol. acetate kinase (EC 2.7.2.1), encoded by WP_002315638.1 or EFWG_RS14330.
- Acetyl-CoA + phosphate <=> Acetyl phosphate + CoA in the cytosol. phosphotransacetylase (EC 2.3.1.8), encoded by EFWG_RS05970 or WP_002312157.1.
- (R)-Acetoin <=> (S)-Acetoin in the cytosol. (R)-Acetoin racemase, encoded by EFWG_RS16195 or EFWG_RS14675 or WP_002315898.1.
- D-Glyceraldehyde + H+ + NADH <=> Glycerol + NAD+ in the cytosol. alcohol dehydrogenase (glycerol) (EC 1.1.1.1), encoded by EFWG_RS15140 or EFWG_RS13985 or WP_002315569.1.
- glycerone + Phosphoenolpyruvate => Dihydroxyacetone phosphate + Pyruvate in the cytosol. Dihydroxyacetone phosphotransferase (EC 2.7.1.121), encoded by EFWG_RS16660 or EFWG_RS16660 or (EFWG_RS16650 or EFWG_RS0104960) or EFWG_RS16655.
- Dihydroxyacetone phosphate => methylglyoxal + phosphate in the cytosol. Methylglyoxal Synthase (EC 4.2.3.3), encoded by EFWG_RS15270 or WP_002291069.1.
- Reduced glutathione + methylglyoxal => (R)-S-lactoylglutathionate(1-) in the cytosol. Lactoylglutathione Lyase (EC 4.4.1.5), encoded by EFWG_RS06365 or WP_002308538.1.
- H2O + (R)-S-lactoylglutathionate(1-) => Reduced glutathione + H+ + D-lactate in the cytosol. Hydroxyacylglutathione Hydrolase (EC 3.1.2.6), encoded by EFWG_RS10090.
- 2 Ferricytochrome c + D-lactate => 2 Ferrocytochrome C + 2 H+ + Pyruvate in the cytosol. D-Lactate dehydrogenase irreversible (EC 1.1.2.4, 1.1.2.5), encoded by EFWG_RS10430.
- 2-Oxobutanoate + H+ + Pyruvate => (S)-2-Aceto-2-hydroxybutanoate + CO2 in the cytosol. 2-aceto-2-hydroxybutanoate synthase (EC 2.2.1.6), encoded by WP_002314770.1.
- D-lactate + NAD+ <=> H+ + NADH + Pyruvate in the cytosol. D-Lactate Dehydrogenase (EC 1.1.1.28), encoded by EFWG_RS10430 or EFWG_RS10430.
- CoA + Pyruvate => Acetyl-CoA + Formate in the cytosol. pyruvate formate lyase (EC 2.3.1.54), encoded by EFWG_RS10560 or EFWG_RS10555.
- Acetaldehyde + CoA + NAD+ <=> Acetyl-CoA + H+ + NADH in the cytosol. acetaldehyde dehydrogenase (acetylating) (EC 1.2.1.10), encoded by EFWG_RS13985.
- Acetyl-CoA + Carboxybiotin-carboxyl-carrier protein => Holocarboxylase (biotin covalent bound to Lys residue of apoC) + Malonyl-CoA in the cytosol. Acetyl-CoA:carbon-dioxide ligase (ADP-forming) (EC 6.4.1.2), encoded by EFWG_RS11385 and EFWG_RS11390.
- Acetyl-CoA + CO2 + Reduced ferredoxin <=> CoA + Oxidized ferredoxin + H+ + Pyruvate in the cytosol. Pyruvate-flavodoxin oxidoreductase (EC 1.2.7.-) (EC 1.2.7.1), encoded by EFWG_RS08020.
- H+ + O2 + phosphate + Pyruvate => Acetyl phosphate + CO2 + Hydrogen peroxide in the cytosol. pyruvate oxidase (EC 1.2.3.3), encoded by WP_002315478.1 or EFWG_RS12965.
- D-lactate + Ubiquinone-8 => Pyruvate + Ubiquinol-8 in the cytosol. D-lactate dehydrogenase (EC 1.1.2.4), encoded by EFWG_RS10430.
- L-lactate => Acetaldehyde + Formate in the cytosol. S lactate acetaldehyde lyase formate forming, encoded by EFWG_RS13110.
- glycolaldehyde + H+ + NADH <=> 1,2-Ethanediol + NAD+ in the cytosol. Lactaldehyde reductase (glycolaldehyde), encoded by WP_002315599.1 or EFWG_RS14045.
- 2 Ferricytochrome c + L-lactate => 2 Ferrocytochrome C + 2 H+ + Pyruvate in the cytosol. L-Lactate dehydrogenase, irreversible, encoded by WP_002315038.1 or EFWG_RS16240 or EFWG_RS09445 or E6A31_RS12500 [WP_002287399.1].
- L-lactate + Ubiquinone-8 => Pyruvate + Ubiquinol-8 in the cytosol. L-Lactate dehydrogenase (ubiquinone) (EC 1.1.2.3), encoded by E6A31_RS12500 [WP_002287399.1] or EFWG_RS09445 or EFWG_RS16240 or WP_002315038.1.
- L-lactate + Menaquinone 8 => Menaquinol 8 + Pyruvate in the cytosol. L-Lactate dehydrogenase (menaquinone) (EC 1.1.2.3), encoded by WP_002315038.1 or EFWG_RS16240 or EFWG_RS09445 or E6A31_RS12500 [WP_002287399.1].
- L-malate + NADP+ => CO2 + NADPH + Pyruvate in the cytosol. Malic Enzyme (NADP) (EC 1.1.1.40), encoded by EFWG_RS17840.
- Acetate + Diphosphate => Acetyl phosphate + phosphate in the cytosol. Pyrophosphate:acetate phosphotransferase, encoded by WP_002314803.1 or EFWG_RS07740.